Reactions with no subsystem in an organism or community that the file does not name (part 2 of 3)
Subsystem of Model Exported from COBRA Toolbox (emilpaulitz/PCM), a genome-scale metabolic model of an organism or community that the file does not name. It holds 676 reactions and 525 genes.

- 2 H+, proton + beta-D-glucose 6-phosphate + 0.00466817 prot_G01139 -> D-Fructose 6-phosphate in the chloroplast. beta-D-Glucose 6-phosphate ketol-isomerase (EC 5.3.1.9), encoded by ATBla_1_4G31460.
- D-Fructose 6-phosphate + 0.0239154 prot_G01139 -> 2 H+, proton + beta-D-glucose 6-phosphate in the chloroplast. beta-D-Glucose 6-phosphate ketol-isomerase (reversible) (EC 5.3.1.9), encoded by ATBla_1_4G31460.
- Orthophosphate + H+, proton + Guanosine 3',5'-bis(diphosphate) + 0.44804 prot_standard -> H2O, water + Guanosine 3'-diphosphate 5'-triphosphate in the chloroplast. guanosine 3'-diphosphate 5'-triphosphate 5'-phosphohydrolase (reversible) (EC 3.6.1.11, 3.6.1.40), no gene assigned. GPR unknown but connects pppGpp and ppGpp, and for both there is evidence in the chloroplast
- H2O, water + Sucrose + 0.0138969 prot_Q9FK88 -> D-Fructose + alpha-D-Glucose in the chloroplast. sucrose alpha-glucohydrolase (EC 3.2.1.20, 3.2.1.26, 3.2.1.48), encoded by At5g22510. Imported from aragem model, gpr from Uniprot
- H2O, water + L-histidinol + 2 NAD+ + 0.399389 prot_Q9C5U8 -> 2 NADH + 2 H+, proton + L-Histidine in the chloroplast. L-histidinol:NAD+ oxidoreductase (EC 1.1.1.23), encoded by At5g63890. Imported from aragem model, gpr from Uniprot
- Adenosine 5-triphosphate + H+, proton + Adenylyl selenate + 0.0304197 prot_Q43295 -> Adenosine 5-diphosphate + 3'-Phosphoadenylyl selenate in the chloroplast. ATP:adenylylsulfate 3'-phosphotransferase (EC 2.7.1.25), encoded by At2g14750. Imported from aragem model, gpr from Uniprot
- NADPH + 3'-Phosphoadenylyl selenate + 0.44804 prot_standard -> NADP+ + Adenosine 3',5'-bisphosphate + 5 H+, proton + Selenite in the chloroplast. rxn11637, no gene assigned. Evidence and GPR from Uniprot or BRENDA
- Adenosine 5-triphosphate + H+, proton + Adenylyl selenate + 0.0326562 prot_O49196 -> Adenosine 5-diphosphate + 3'-Phosphoadenylyl selenate in the chloroplast. ATP:adenylylsulfate 3'-phosphotransferase (EC 2.7.1.25), encoded by At4g39940. Imported from aragem model, gpr from Uniprot
- Adenosine 5-triphosphate + H+, proton + Adenylyl selenate + 0.0347886 prot_Q84JF0 -> Adenosine 5-diphosphate + 3'-Phosphoadenylyl selenate in the chloroplast. ATP:adenylylsulfate 3'-phosphotransferase (EC 2.7.1.25), encoded by At5g67520. Imported from aragem model, gpr from Uniprot
- NADH + H+, proton + Quinone + 0.44804 prot_standard -> Hydroquinone + NAD+ in the chloroplast. NADH:quinone oxidoreductase (EC 1.6.5.2, 1.6.5.9), no gene assigned. Evidence and GPR from Uniprot or BRENDA
- O2, oxygen + 2 Hydroquinone + 2683.47 prot_Q56X52 -> 2 H2O, water + 2 Quinone in the chloroplast. Alternative NAD(P)H-ubiquinone oxidoreductase, encoded by At4g22260.
- H2O, water + 5,10-Methenyltetrahydrofolate + 0.0642185 prot_G01115 -> H+, proton + 10-Formyltetrahydrofolate in the chloroplast. 5,10-Methenyltetrahydrofolate 5-hydrolase (decyclizing) (EC 3.5.4.9), encoded by ATBla_1_4G10640.
- NADPH + H+, proton + Quinone + 0.44804 prot_standard -> NADP+ + Hydroquinone in the chloroplast. NADPH:quinone oxidoreductase (EC 1.6.5.10, 1.6.5.2), no gene assigned. Evidence and GPR from Uniprot or BRENDA
- 2 H+, proton + 2 Reduced ferredoxin + Thioredoxin disulfide + 0.501648 prot_Q9SJ89 -> 2 Oxidized ferredoxin + Thioredoxin in the chloroplast. ferredoxin:thioredoxin disulfide oxidoreductase (EC 1.8.7.2), encoded by At2g04700.
- NADH + FAD; Flavin adenine dinucleotide + H+, proton + 0.44804 prot_standard -> FADH2 + NAD+ in the chloroplast. FADH2:NAD+ oxidoreductase (reversible) (EC 1.5.1.36, 1.5.1.37, 1.5.1.45), no gene assigned. Added for modeling purpose. Some way of activating FAD must be present
- 3 NADPH + 3 O2, oxygen + 2 H+, proton + Magnesium protoporphyrin monomethyl ester + 1.47633 prot_Q9M591 -> 5 H2O, water + 3 NADP+ + Divinylprotochlorophyllide in the chloroplast. magnesium-protoporphyrin-IX 13-monomethyl ester,NADPH:oxygen oxidoreductase (hydroxylating) (EC 1.14.13.81), encoded by At3g56940. Imported from aragem model, gpr from Uniprot
- H2O, water + Guanosine 3'-diphosphate 5'-triphosphate + 0.44804 prot_standard -> Orthophosphate + H+, proton + Guanosine 3',5'-bis(diphosphate) in the chloroplast. guanosine 3'-diphosphate 5'-triphosphate 5'-phosphohydrolase (EC 3.6.1.11, 3.6.1.40), no gene assigned. GPR unknown but connects pppGpp and ppGpp, and for both there is evidence in the chloroplast
- alpha-Ketoglutarate, 2-Oxoglutarate + 2 H+, proton + 2 Reduced ferredoxin + Ammonia + 0.30047 prot_G00470 -> H2O, water + Glutamate + 2 Oxidized ferredoxin in the chloroplast. L-glutamate:ferredoxin oxidoreductase (deaminating) (EC 1.4.7.1), encoded by ATBla_1_2G40390.
- H2O, water + 5,10-Methenyltetrahydrofolate + 5-phosphoribosylglycineamide + 0.223403 prot_P52422 -> 2 H+, proton + 5,6,7,8-Tetrahydrofolate + 5-phosphoribosyl-formylglycinamide in the chloroplast. rxn03005 (EC 2.1.2.2), encoded by At1g31220. Imported from aragem model, gpr from Uniprot
- alpha-Ketoglutarate, 2-Oxoglutarate + 2 H+, proton + 2 Reduced ferredoxin + Ammonia + 0.298901 prot_G01511 -> H2O, water + Glutamate + 2 Oxidized ferredoxin in the chloroplast. L-glutamate:ferredoxin oxidoreductase (deaminating) (EC 1.4.7.1), encoded by ATBla_1_5G13020.
- H2O, water + Cyanoglycoside + 0.44804 prot_standard -> Glucose + Cyanohydrin in the chloroplast. cyanoglycoside glucohydrolase (EC 3.2.1.21), no gene assigned. Imported from aragem model, gpr from Uniprot
- UDP-Glucose + Cyanohydrin + 0.44804 prot_standard -> Uridine diphosphate + H+, proton + Cyanoglycoside in the chloroplast. UDPglucose:(S)-4-hydroxymandelonitrile beta-D-glucosyltransferase (EC 2.4.1.178, 2.4.1.63, 2.4.1.85), no gene assigned. Imported from aragem model, gpr from Uniprot
- alpha-Ketoglutarate, 2-Oxoglutarate + 2 H+, proton + 2 Reduced ferredoxin + Ammonia + 0.40953 prot_G01282 -> H2O, water + Glutamate + 2 Oxidized ferredoxin in the chloroplast. L-glutamate:ferredoxin oxidoreductase (deaminating) (EC 1.4.7.1), encoded by ATBla_1_5G52220.
- H2O, water + O2, oxygen + D-Alanine + 0.44804 prot_standard -> Pyruvate + Hydrogen peroxide + Ammonia in the chloroplast. D-alanine:oxygen oxidoreductase (deaminating) (EC 1.4.3.19, 1.4.3.3), no gene assigned. Evidence and GPR from Uniprot or BRENDA
- NADP+ + L-Methionine + H+, proton + 5'-Deoxyadenosine + 2-Methylthio-N6-dimethylallyladenine in tRNA + Adenosylhomocysteine + 13.1202 prot_G01001 -> NADPH + tRNA containing 6-isopentenyladenosine + Sulfur donor + 2 S-Adenosylmethionine in the chloroplast. tRNA (N6-dimethylallyladenosine):sulfur-donor,S-adenosyl-L-methionine C2-methylthiotransferase (reversible) (EC 2.8.4.3), encoded by ATBla_1_4G43290.
- NADPH + tRNA containing 6-isopentenyladenosine + Sulfur donor + 2 S-Adenosylmethionine + 13.3701 prot_G01001 -> NADP+ + L-Methionine + H+, proton + 5'-Deoxyadenosine + 2-Methylthio-N6-dimethylallyladenine in tRNA + Adenosylhomocysteine in the chloroplast. tRNA (N6-dimethylallyladenosine):sulfur-donor,S-adenosyl-L-methionine C2-methylthiotransferase (EC 2.8.4.3), encoded by ATBla_1_4G43290.
- NADP+ + L-Methionine + 5'-Deoxyadenosine + 2-Thio-N6-dimethylallyladenine in tRNA + 13.1202 prot_G01001 -> NADPH + tRNA containing 6-isopentenyladenosine + Sulfur donor + S-Adenosylmethionine in the chloroplast. (reversible) (EC 2.8.4.3), encoded by ATBla_1_4G43290.
- NADPH + tRNA containing 6-isopentenyladenosine + Sulfur donor + S-Adenosylmethionine + 13.3701 prot_G01001 -> NADP+ + L-Methionine + 5'-Deoxyadenosine + 2-Thio-N6-dimethylallyladenine in tRNA in the chloroplast. R10646 (EC 2.8.4.3), encoded by ATBla_1_4G43290.
- 2-Thio-N6-dimethylallyladenine in tRNA + S-Adenosylmethionine + 130.525 prot_G01001 -> H+, proton + 2-Methylthio-N6-dimethylallyladenine in tRNA + Adenosylhomocysteine in the chloroplast. R10647 (EC 2.8.4.3), encoded by ATBla_1_4G43290.
- H+, proton + 2-Methylthio-N6-dimethylallyladenine in tRNA + Adenosylhomocysteine + 140.633 prot_G01001 -> 2-Thio-N6-dimethylallyladenine in tRNA + S-Adenosylmethionine in the chloroplast. (reversible) (EC 2.8.4.3), encoded by ATBla_1_4G43290.
- Tetrahydropteroyltri-L-glutamate + S-Adenosylmethionine + 0.44804 prot_standard -> H+, proton + 5-Methyltetrahydropteroyltri-L-glutamate + Adenosylhomocysteine in the chloroplast. adomet-dependent methyltransferase (EC 2.1.1.-), no gene assigned. see doi.org/10.1074/jbc.M313250200
- Adenosine 5-triphosphate + 2 H+, proton + Bicarbonate + 1.25706 prot_G00815 -> Adenosine 5-diphosphate + Carboxyphosphate in the chloroplast. ATP:HCO3- phosphotransferase (EC 6.3.5.5), encoded by ATBla_1_3G36820.
- Carboxyphosphate + Ammonia + 5.90899 prot_G00127 -> Orthophosphate + 3 H+, proton + Carbamate in the chloroplast. R10949_EXP_1 (EC 6.3.5.5), encoded by ATBla_1_1G36610.
- O2, oxygen + 2 H+, proton + 2 Reduced ferredoxin + Pheophorbide a + 1.58349 prot_Q9FYC2 -> H2O, water + 2 Oxidized ferredoxin + Epoxypheophorbide a in the chloroplast. R11227 (EC 1.14.15.17), encoded by At3g44880. Imported from aragem model, gpr from Uniprot
- H+, proton + 5-Methyltetrahydropteroyltri-L-glutamate + Adenosylhomocysteine + 0.44804 prot_standard -> Tetrahydropteroyltri-L-glutamate + S-Adenosylmethionine in the chloroplast. adomet-dependent methyltransferase (reversible) (EC 2.1.1.-), no gene assigned. see doi.org/10.1074/jbc.M313250200
- Carboxyphosphate + Ammonia + 2.31694 prot_G00815 -> Orthophosphate + 3 H+, proton + Carbamate in the chloroplast. R10949_EXP_2 (EC 6.3.5.5), encoded by ATBla_1_3G36820.
- Cysteine + [Protein]-L-cysteine + 0.779852 prot_G00278 -> L-Alanine + [Protein]-S-sulfanyl-L-cysteine in the chloroplast. L-cysteine:sulfur-acceptor sulfurtransferase (EC 2.8.1.7), encoded by ATBla_1_1G17360.
- L-Alanine + [Protein]-S-sulfanyl-L-cysteine + 0.779852 prot_G00278 -> Cysteine + [Protein]-L-cysteine in the chloroplast. L-cysteine:sulfur-acceptor sulfurtransferase (reversible) (EC 2.8.1.7), encoded by ATBla_1_1G17360.
- [Protein]-L-cysteine + [Enzyme]-S-sulfanylcysteine + 0.779852 prot_G00278 -> [Enzyme]-cysteine + [Protein]-S-sulfanyl-L-cysteine in the chloroplast. [enzyme]-S-sulfanylcysteine:sulfur-acceptor sulfurtransferase (EC 2.8.1.7), encoded by ATBla_1_1G17360.
- [Enzyme]-cysteine + [Protein]-S-sulfanyl-L-cysteine + 0.779852 prot_G00278 -> [Protein]-L-cysteine + [Enzyme]-S-sulfanylcysteine in the chloroplast. [enzyme]-S-sulfanylcysteine:sulfur-acceptor sulfurtransferase (reversible) (EC 2.8.1.7), encoded by ATBla_1_1G17360.
- Mercaptopyruvate + [Protein]-L-cysteine + 0.44804 prot_standard -> Pyruvate + H+, proton + [Protein]-S-sulfanyl-L-cysteine in the chloroplast. R12689 (EC 2.8.1.2), no gene assigned. Evidence and GPR from Uniprot or BRENDA
- NADPH + 5,10-Methenyltetrahydrofolate + 0.0632741 prot_G01115 -> NADP+ + 5,10-Methylenetetrahydrofolate in the chloroplast. 5,10-methylenetetrahydrofolate:NADP+ oxidoreductase (reversible) (EC 1.5.1.5), encoded by ATBla_1_4G10640.
- NADP+ + 5,10-Methylenetetrahydrofolate + 0.0632741 prot_G01115 -> NADPH + 5,10-Methenyltetrahydrofolate in the chloroplast. 5,10-methylenetetrahydrofolate:NADP+ oxidoreductase (EC 1.5.1.5), encoded by ATBla_1_4G10640.
- 2-Acetolactate + 0.44804 prot_standard -> 3-Hydroxy-3-methyl-2-oxobutanoic acid in the chloroplast. 2-acetolactate methylmutase (EC 5.4.99.3), no gene assigned. Evidence and GPR from Uniprot or BRENDA
- prot_pool -> prot_G00137 in the chloroplast. usage_prot_G00137, encoded by ATBla_1_1G37040.
- prot_pool -> prot_G00139 in the chloroplast. usage_prot_G00139, encoded by ATBla_1_1G18270.
- prot_pool -> prot_G00140 in the chloroplast. usage_prot_G00140, encoded by ATBla_1_1G42260.
- prot_pool -> prot_G00151 in the chloroplast. usage_prot_G00151, encoded by ATBla_1_1G40540.
- prot_pool -> prot_G00154 in the chloroplast. usage_prot_G00154, encoded by ATBla_1_1G42520.
- prot_pool -> prot_G00157 in the chloroplast. usage_prot_G00157, encoded by ATBla_1_1G62130.
- prot_pool -> prot_G00159 in the chloroplast. usage_prot_G00159, encoded by ATBla_1_1G24490.
- prot_pool -> prot_G00176 in the chloroplast. usage_prot_G00176, encoded by ATBla_1_1G72200.
- prot_pool -> prot_G00189 in the chloroplast. usage_prot_G00189, encoded by ATBla_1_1G65010.
- prot_pool -> prot_G00192 in the chloroplast. usage_prot_G00192, encoded by ATBla_1_1G36180.
- prot_pool -> prot_G00200 in the chloroplast. usage_prot_G00200, encoded by ATBla_1_1G69920.
- prot_pool -> prot_G00203 in the chloroplast. usage_prot_G00203, encoded by ATBla_1_1G54940.
- prot_pool -> prot_G00204 in the chloroplast. usage_prot_G00204, encoded by ATBla_1_1G30030.
- prot_pool -> prot_G00209 in the chloroplast. usage_prot_G00209, encoded by ATBla_1_1G47580.
- prot_pool -> prot_G00212 in the chloroplast. usage_prot_G00212, encoded by ATBla_1_1G38730.
- prot_pool -> prot_G00222 in the chloroplast. usage_prot_G00222, encoded by ATBla_1_1G63110.
- prot_pool -> prot_G00223 in the chloroplast. usage_prot_G00223, encoded by ATBla_1_1G17390.
- prot_pool -> prot_G00234 in the chloroplast. usage_prot_G00234, encoded by ATBla_1_1G28530.
- prot_pool -> prot_G00236 in the chloroplast. usage_prot_G00236, encoded by ATBla_1_1G25900.
- prot_pool -> prot_G00241 in the chloroplast. usage_prot_G00241, encoded by ATBla_1_1G70910.
- prot_pool -> prot_G00245 in the chloroplast. usage_prot_G00245, encoded by ATBla_1_1G10080.
- prot_pool -> prot_G00248 in the chloroplast. usage_prot_G00248, encoded by ATBla_1_1G66160.
- prot_pool -> prot_G00250 in the chloroplast. usage_prot_G00250, encoded by ATBla_1_1G67410.
- prot_pool -> prot_G00253 in the chloroplast. usage_prot_G00253, encoded by ATBla_1_1G56700.
- prot_pool -> prot_G00264 in the chloroplast. usage_prot_G00264, encoded by ATBla_1_1G55350.
- prot_pool -> prot_G00272 in the chloroplast. usage_prot_G00272, encoded by ATBla_1_1G24770.
- prot_pool -> prot_G00278 in the chloroplast. usage_prot_G00278, encoded by ATBla_1_1G17360.
- prot_pool -> prot_G00280 in the chloroplast. usage_prot_G00280, encoded by ATBla_1_1G49570.
- prot_pool -> prot_G00282 in the chloroplast. usage_prot_G00282, encoded by ATBla_1_1G12060.
- prot_pool -> prot_G00293 in the chloroplast. usage_prot_G00293, encoded by ATBla_1_1G27370.
- prot_pool -> prot_G00295 in the chloroplast. usage_prot_G00295, encoded by ATBla_1_1G19640.
- prot_pool -> prot_G00297 in the chloroplast. usage_prot_G00297, encoded by ATBla_1_1G21820.
- prot_pool -> prot_G00299 in the chloroplast. usage_prot_G00299, encoded by ATBla_1_1G60210.
- prot_pool -> prot_G00300 in the chloroplast. usage_prot_G00300, encoded by ATBla_1_1G38960.
- prot_pool -> prot_G00311 in the chloroplast. usage_prot_G00311, encoded by ATBla_1_1G18680.
- prot_pool -> prot_G00313 in the chloroplast. usage_prot_G00313, encoded by ATBla_1_1G26470.
- prot_pool -> prot_G00314 in the chloroplast. usage_prot_G00314, encoded by ATBla_1_1G50790.
- prot_pool -> prot_G00316 in the chloroplast. usage_prot_G00316, encoded by ATBla_1_1G56670.
- prot_pool -> prot_G00320 in the chloroplast. usage_prot_G00320, encoded by ATBla_1_1G44630.
- prot_pool -> prot_G00330 in the chloroplast. usage_prot_G00330, encoded by ATBla_1_1G37930.
- prot_pool -> prot_G00333 in the chloroplast. usage_prot_G00333, encoded by ATBla_1_1G30810.
- prot_pool -> prot_G00335 in the chloroplast. usage_prot_G00335, encoded by ATBla_1_1G54930.
- prot_pool -> prot_G00340 in the chloroplast. usage_prot_G00340, encoded by ATBla_1_1G17380.
- prot_pool -> prot_G00346 in the chloroplast. usage_prot_G00346, encoded by ATBla_1_1G32530.
- prot_pool -> prot_G00352 in the chloroplast. usage_prot_G00352, encoded by ATBla_1_1G15580.
- prot_pool -> prot_G00356 in the chloroplast. usage_prot_G00356, encoded by ATBla_1_1G30590.
- prot_pool -> prot_G00361 in the chloroplast. usage_prot_G00361, encoded by ATBla_1_1G33100.
- prot_pool -> prot_G00369 in the chloroplast. usage_prot_G00369, encoded by ATBla_1_1G60030.
- prot_pool -> prot_G00371 in the chloroplast. usage_prot_G00371, encoded by ATBla_1_1G62210.
- prot_pool -> prot_G00374 in the chloroplast. usage_prot_G00374, encoded by ATBla_1_1G22960.
- prot_pool -> prot_G00380 in the chloroplast. usage_prot_G00380, encoded by ATBla_1_1G38600.
- prot_pool -> prot_G00382 in the chloroplast. usage_prot_G00382, encoded by ATBla_1_1G64760.
- prot_pool -> prot_G00385 in the chloroplast. usage_prot_G00385, encoded by ATBla_1_1G41920.
- prot_pool -> prot_G00387 in the chloroplast. usage_prot_G00387, encoded by ATBla_1_1G52210.
- prot_pool -> prot_G00388 in the chloroplast. usage_prot_G00388, encoded by ATBla_1_1G66170.
- prot_pool -> prot_G00392 in the chloroplast. usage_prot_G00392, encoded by ATBla_1_1G51300.
- prot_pool -> prot_G00403 in the chloroplast. usage_prot_G00403, encoded by ATBla_1_1G66410.
- prot_pool -> prot_G00409 in the chloroplast. usage_prot_G00409, encoded by ATBla_1_1G18740.
- prot_pool -> prot_G00410 in the chloroplast. usage_prot_G00410, encoded by ATBla_1_1G17240.
- prot_pool -> prot_G00413 in the chloroplast. usage_prot_G00413, encoded by ATBla_1_1G58040.
- prot_pool -> prot_G00414 in the chloroplast. usage_prot_G00414, encoded by ATBla_1_1G32610.
- prot_pool -> prot_G00415 in the chloroplast. usage_prot_G00415, encoded by ATBla_1_2G42920.
- prot_pool -> prot_G00418 in the chloroplast. usage_prot_G00418, encoded by ATBla_1_2G44520.
- prot_pool -> prot_G00426 in the chloroplast. usage_prot_G00426, encoded by ATBla_1_2G36850.
- prot_pool -> prot_G00440 in the chloroplast. usage_prot_G00440, encoded by ATBla_1_2G29880.
- prot_pool -> prot_G00450 in the chloroplast. usage_prot_G00450, encoded by ATBla_1_2G22720.
- prot_pool -> prot_G00455 in the chloroplast. usage_prot_G00455, encoded by ATBla_1_2G21180.
- prot_pool -> prot_G00465 in the chloroplast. usage_prot_G00465, encoded by ATBla_1_2G34640.
- prot_pool -> prot_G00466 in the chloroplast. usage_prot_G00466, encoded by ATBla_1_2G27630.
- prot_pool -> prot_G00467 in the chloroplast. usage_prot_G00467, encoded by ATBla_1_2G21350.
- prot_pool -> prot_G00470 in the chloroplast. usage_prot_G00470, encoded by ATBla_1_2G40390.
- prot_pool -> prot_G00474 in the chloroplast. usage_prot_G00474, encoded by ATBla_1_2G28310.
- prot_pool -> prot_G00476 in the chloroplast. usage_prot_G00476, encoded by ATBla_1_2G18760.
- prot_pool -> prot_G00485 in the chloroplast. usage_prot_G00485, encoded by ATBla_1_2G26010.
- prot_pool -> prot_G00486 in the chloroplast. usage_prot_G00486, encoded by ATBla_1_2G29520.
- prot_pool -> prot_G00493 in the chloroplast. usage_prot_G00493, encoded by ATBla_1_2G44390.
- prot_pool -> prot_G00498 in the chloroplast. usage_prot_G00498, encoded by ATBla_1_2G42960.
- prot_pool -> prot_G00499 in the chloroplast. usage_prot_G00499, encoded by ATBla_1_2G14010.
- prot_pool -> prot_G00502 in the chloroplast. usage_prot_G00502, encoded by ATBla_1_2G20240.
- prot_pool -> prot_G00511 in the chloroplast. usage_prot_G00511, encoded by ATBla_1_2G42310.
- prot_pool -> prot_G00516 in the chloroplast. usage_prot_G00516, encoded by ATBla_1_2G10120.
- prot_pool -> prot_G00526 in the chloroplast. usage_prot_G00526, encoded by ATBla_1_2G16860.
- prot_pool -> prot_G00531 in the chloroplast. usage_prot_G00531, encoded by ATBla_1_2G16280.
- prot_pool -> prot_G00540 in the chloroplast. usage_prot_G00540, encoded by ATBla_1_2G22150.
- prot_pool -> prot_G00544 in the chloroplast. usage_prot_G00544, encoded by ATBla_1_2G17800.
- prot_pool -> prot_G00550 in the chloroplast. usage_prot_G00550, encoded by ATBla_1_2G41240.
- prot_pool -> prot_G00554 in the chloroplast. usage_prot_G00554, encoded by ATBla_1_2G22170.
- prot_pool -> prot_G00555 in the chloroplast. usage_prot_G00555, encoded by ATBla_1_2G46010.
- prot_pool -> prot_G00557 in the chloroplast. usage_prot_G00557, encoded by ATBla_1_2G39650.
- prot_pool -> prot_G00558 in the chloroplast. usage_prot_G00558, encoded by ATBla_1_2G22350.
- Adenosine 5-triphosphate + Sedoheptulose 7-phosphate + 0.0380509 prot_G00558 -> Adenosine 5-diphosphate + H+, proton + Sedoheptulose 1,7-bisphosphate in the chloroplast. ATP:Sedoheptulose 7-phosphate 1-phosphotransferase (EC 2.7.1.11), encoded by ATBla_1_2G22350.
- prot_pool -> prot_G00560 in the chloroplast. usage_prot_G00560, encoded by ATBla_1_2G34300.
- prot_pool -> prot_G00578 in the chloroplast. usage_prot_G00578, encoded by ATBla_1_2G44640.
- prot_pool -> prot_G00580 in the chloroplast. usage_prot_G00580, encoded by ATBla_1_2G19970.
- prot_pool -> prot_G00583 in the chloroplast. usage_prot_G00583, encoded by ATBla_1_2G43280.
- prot_pool -> prot_G00584 in the chloroplast. usage_prot_G00584, encoded by ATBla_1_2G38220.
- prot_pool -> prot_G00591 in the chloroplast. usage_prot_G00591, encoded by ATBla_1_2G43750.
- prot_pool -> prot_G00592 in the chloroplast. usage_prot_G00592, encoded by ATBla_1_2G21590.
- prot_pool -> prot_G00600 in the chloroplast. usage_prot_G00600, encoded by ATBla_1_2G11340.
- prot_pool -> prot_G00604 in the chloroplast. usage_prot_G00604, encoded by ATBla_1_2G37200.
- prot_pool -> prot_G00605 in the chloroplast. usage_prot_G00605, encoded by ATBla_1_2G20700.
- prot_pool -> prot_G00606 in the chloroplast. usage_prot_G00606, encoded by ATBla_1_2G38400.
- prot_pool -> prot_G00608 in the chloroplast. usage_prot_G00608, encoded by ATBla_1_2G29060.
- prot_pool -> prot_G00613 in the chloroplast. usage_prot_G00613, encoded by ATBla_1_2G27290.
- prot_pool -> prot_G00617 in the chloroplast. usage_prot_G00617, encoded by ATBla_1_2G13710.
- prot_pool -> prot_G00625 in the chloroplast. usage_prot_G00625, encoded by ATBla_1_2G33870.
- prot_pool -> prot_G00634 in the chloroplast. usage_prot_G00634, encoded by ATBla_1_2G26380.
- prot_pool -> prot_G00641 in the chloroplast. usage_prot_G00641, encoded by ATBla_1_2G44530.
- prot_pool -> prot_G00646 in the chloroplast. usage_prot_G00646, encoded by ATBla_1_2G40820.
- prot_pool -> prot_G00648 in the chloroplast. usage_prot_G00648, encoded by ATBla_1_2G38590.
- prot_pool -> prot_G00649 in the chloroplast. usage_prot_G00649, encoded by ATBla_1_2G17480.
- prot_pool -> prot_G00656 in the chloroplast. usage_prot_G00656, encoded by ATBla_1_3G52700.
- prot_pool -> prot_G00663 in the chloroplast. usage_prot_G00663, encoded by ATBla_1_3G43360.
- prot_pool -> prot_G00669 in the chloroplast. usage_prot_G00669, encoded by ATBla_1_3G49210.
- prot_pool -> prot_G00678 in the chloroplast. usage_prot_G00678, encoded by ATBla_1_3G25280.
- prot_pool -> prot_G00680 in the chloroplast. usage_prot_G00680, encoded by ATBla_1_3G11690.
- prot_pool -> prot_G00684 in the chloroplast. usage_prot_G00684, encoded by ATBla_1_3G38310.
- prot_pool -> prot_G00686 in the chloroplast. usage_prot_G00686, encoded by ATBla_1_3G23530.
- prot_pool -> prot_G00688 in the chloroplast. usage_prot_G00688, encoded by ATBla_1_3G11700.
- prot_pool -> prot_G00689 in the chloroplast. usage_prot_G00689, encoded by ATBla_1_3G25000.
- prot_pool -> prot_G00690 in the chloroplast. usage_prot_G00690, encoded by ATBla_1_3G31670.
- prot_pool -> prot_G00701 in the chloroplast. usage_prot_G00701, encoded by ATBla_1_3G28680.
- prot_pool -> prot_G00708 in the chloroplast. usage_prot_G00708, encoded by ATBla_1_3G23470.
- prot_pool -> prot_G00712 in the chloroplast. usage_prot_G00712, encoded by ATBla_1_3G53920.
- prot_pool -> prot_G00715 in the chloroplast. usage_prot_G00715, encoded by ATBla_1_3G51550.
- prot_pool -> prot_G00720 in the chloroplast. usage_prot_G00720, encoded by ATBla_1_3G32120.
- prot_pool -> prot_G00731 in the chloroplast. usage_prot_G00731, encoded by ATBla_1_3G54140.
- prot_pool -> prot_G00735 in the chloroplast. usage_prot_G00735, encoded by ATBla_1_3G13880.
- prot_pool -> prot_G00736 in the chloroplast. usage_prot_G00736, encoded by ATBla_1_3G34770.
- prot_pool -> prot_G00737 in the chloroplast. usage_prot_G00737, encoded by ATBla_1_3G51350.
- prot_pool -> prot_G00743 in the chloroplast. usage_prot_G00743, encoded by ATBla_1_3G34750.
- prot_pool -> prot_G00745 in the chloroplast. usage_prot_G00745, encoded by ATBla_1_3G30770.
- prot_pool -> prot_G00746 in the chloroplast. usage_prot_G00746, encoded by ATBla_1_3G11080.
- prot_pool -> prot_G00749 in the chloroplast. usage_prot_G00749, encoded by ATBla_1_3G10200.
- prot_pool -> prot_G00751 in the chloroplast. usage_prot_G00751, encoded by ATBla_1_3G52390.
- prot_pool -> prot_G00753 in the chloroplast. usage_prot_G00753, encoded by ATBla_1_3G32200.
- prot_pool -> prot_G00764 in the chloroplast. usage_prot_G00764, encoded by ATBla_1_3G33150.
- prot_pool -> prot_G00780 in the chloroplast. usage_prot_G00780, encoded by ATBla_1_3G55800.
- prot_pool -> prot_G00783 in the chloroplast. usage_prot_G00783, encoded by ATBla_1_3G35670.
- prot_pool -> prot_G00788 in the chloroplast. usage_prot_G00788, encoded by ATBla_1_3G44500.
- prot_pool -> prot_G00795 in the chloroplast. usage_prot_G00795, encoded by ATBla_1_3G33170.
- prot_pool -> prot_G00799 in the chloroplast. usage_prot_G00799, encoded by ATBla_1_3G15530.
- prot_pool -> prot_G00813 in the chloroplast. usage_prot_G00813, encoded by ATBla_1_3G50590.
- prot_pool -> prot_G00815 in the chloroplast. usage_prot_G00815, encoded by ATBla_1_3G36820.
- prot_pool -> prot_G00820 in the chloroplast. usage_prot_G00820, encoded by ATBla_1_3G34760.
- prot_pool -> prot_G00821 in the chloroplast. usage_prot_G00821, encoded by ATBla_1_3G55070.
- prot_pool -> prot_G00829 in the chloroplast. usage_prot_G00829, encoded by ATBla_1_3G16850.
- prot_pool -> prot_G00831 in the chloroplast. usage_prot_G00831, encoded by ATBla_1_3G30300.
- prot_pool -> prot_G00833 in the chloroplast. usage_prot_G00833, encoded by ATBla_1_3G25400.
- prot_pool -> prot_G00840 in the chloroplast. usage_prot_G00840, encoded by ATBla_1_3G30360.
- prot_pool -> prot_G00841 in the chloroplast. usage_prot_G00841, encoded by ATBla_1_3G10570.
- prot_pool -> prot_G00843 in the chloroplast. usage_prot_G00843, encoded by ATBla_1_3G11680.
- prot_pool -> prot_G00846 in the chloroplast. usage_prot_G00846, encoded by ATBla_1_3G46500.
- prot_pool -> prot_G00848 in the chloroplast. usage_prot_G00848, encoded by ATBla_1_3G11860.
- prot_pool -> prot_G00850 in the chloroplast. usage_prot_G00850, encoded by ATBla_1_3G35880.
- prot_pool -> prot_G00854 in the chloroplast. usage_prot_G00854, encoded by ATBla_1_3G24010.
- prot_pool -> prot_G00858 in the chloroplast. usage_prot_G00858, encoded by ATBla_1_3G45410.
- prot_pool -> prot_G00862 in the chloroplast. usage_prot_G00862, encoded by ATBla_1_3G50220.
- prot_pool -> prot_G00866 in the chloroplast. usage_prot_G00866, encoded by ATBla_1_3G19980.
- prot_pool -> prot_G00869 in the chloroplast. usage_prot_G00869, encoded by ATBla_1_3G41240.
- prot_pool -> prot_G00873 in the chloroplast. usage_prot_G00873, encoded by ATBla_1_3G10130.
- prot_pool -> prot_G00878 in the chloroplast. usage_prot_G00878, encoded by ATBla_1_3G18820.
- prot_pool -> prot_G00880 in the chloroplast. usage_prot_G00880, encoded by ATBla_1_3G10510.
- prot_pool -> prot_G00891 in the chloroplast. usage_prot_G00891, encoded by ATBla_1_3G23620.
- prot_pool -> prot_G00896 in the chloroplast. usage_prot_G00896, encoded by ATBla_1_3G53010.
- prot_pool -> prot_G00899 in the chloroplast. usage_prot_G00899, encoded by ATBla_1_3G49660.
- prot_pool -> prot_G00900 in the chloroplast. usage_prot_G00900, encoded by ATBla_1_3G47450.
- prot_pool -> prot_G00905 in the chloroplast. usage_prot_G00905, encoded by ATBla_1_3G48730.
- prot_pool -> prot_G00906 in the chloroplast. usage_prot_G00906, encoded by ATBla_1_3G29550.
- prot_pool -> prot_G00911 in the chloroplast. usage_prot_G00911, encoded by ATBla_1_3G55910.
- prot_pool -> prot_G00920 in the chloroplast. usage_prot_G00920, encoded by ATBla_1_3G52960.
- prot_pool -> prot_G00926 in the chloroplast. usage_prot_G00926, encoded by ATBla_1_3G21590.
- prot_pool -> prot_G00931 in the chloroplast. usage_prot_G00931, encoded by ATBla_1_3G34200.
- prot_pool -> prot_G00932 in the chloroplast. usage_prot_G00932, encoded by ATBla_1_3G50200.
- prot_pool -> prot_G00938 in the chloroplast. usage_prot_G00938, encoded by ATBla_1_3G34840.
- prot_pool -> prot_G00942 in the chloroplast. usage_prot_G00942, encoded by ATBla_1_3G44340.
- prot_pool -> prot_G00951 in the chloroplast. usage_prot_G00951, encoded by ATBla_1_3G38100.
- prot_pool -> prot_G00953 in the chloroplast. usage_prot_G00953, encoded by ATBla_1_3G23590.
- prot_pool -> prot_G00962 in the chloroplast. usage_prot_G00962, encoded by ATBla_1_4G31680.
- prot_pool -> prot_G00963 in the chloroplast. usage_prot_G00963, encoded by ATBla_1_4G27740.
- prot_pool -> prot_G00976 in the chloroplast. usage_prot_G00976, encoded by ATBla_1_4G25680.
- prot_pool -> prot_G00978 in the chloroplast. usage_prot_G00978, encoded by ATBla_1_4G10520.
- prot_pool -> prot_G00980 in the chloroplast. usage_prot_G00980, encoded by ATBla_1_4G34000.
- prot_pool -> prot_G00981 in the chloroplast. usage_prot_G00981, encoded by ATBla_1_4G45840.
- prot_pool -> prot_G00988 in the chloroplast. usage_prot_G00988, encoded by ATBla_1_4G33920.
- prot_pool -> prot_G00990 in the chloroplast. usage_prot_G00990, encoded by ATBla_1_4G33800.
- prot_pool -> prot_G00992 in the chloroplast. usage_prot_G00992, encoded by ATBla_1_4G21820.
- prot_pool -> prot_G00993 in the chloroplast. usage_prot_G00993, encoded by ATBla_1_4G39940.
- prot_pool -> prot_G00994 in the chloroplast. usage_prot_G00994, encoded by ATBla_1_4G29120.
- prot_pool -> prot_G00999 in the chloroplast. usage_prot_G00999, encoded by ATBla_1_4G13950.